GCF_000311745_Av (hariszaf/metabolic_toy_model): Reactions with no subsystem
Organism: an organism or community that the file does not name
158 reactions and 5 genes.

1. Flavodoxin reductase (NADPH) (FLDR), EC 1.19.1.1
   Flavodoxin (oxidized) - obsolete + H+ + NADPH → Flavodoxin (reduced) - obsolete + NADP+  (cytosol)

2. Glutamine synthetase (GLNS_1)
   ATP + L-Glutamate + Ammonia → ADP + L-Glutamine + Phosphate  (cytosol)
   Genes: NZ_HE978532_1_215

3. Biomass reaction (Growth)
   0.000223 10-Formyltetrahydrofolate + 0.513689 L-Alanine + 0.000223 S-Adenosyl-L-methionine + 0.295792 L-Arginine + 0.241055 L-Asparagine + 0.241055 L-Aspartate + 54.1248 ATP + 0.005205 Calcium + 0.005205 Chloride + 0.000576 CoA + 0.0001 Co2+ + 0.133508 CTP + 0.000709 Copper + 0.09158 L-Cysteine + 0.026166 DATP + 0.027017 DCTP + 0.027017 DGTP + 0.026166 DTTP + 0.000223 FAD + 0.006715 Fe2+ + 0.007808 Iron (Fe3+) + 0.26316 L-Glutamine + 0.26316 L-Glutamate + 0.612638 Glycine + 0.215096 GTP + 48.6015 H2O + 0.094738 L-Histidine + 0.290529 L-Isoleucine + 0.195193 Potassium + 0.450531 L-Leucine + 0.343161 L-Lysine + 0.153686 L-Methionine + 0.008675 Magnesium + 0.000223 5,10-Methylenetetrahydrofolate + 0.000691 Manganese + 0.0001 Menaquinol 8 + 0.001831 NAD+ + 0.000447 NADP+ + 0.185265 L-Phenylalanine + 0.221055 L-Proline + 0.000223 Pyridoxal 5'-phosphate + 0.000223 Riboflavin C17H20N4O6 + 0.215792 L-Serine + 0.004338 Sulfate + 0.000223 5,6,7,8-Tetrahydrofolate + 0.000223 Thiamine diphosphate + 0.253687 L-Threonine + 0.056843 L-Tryptophan + 0.137896 L-Tyrosine + 0.1 Undecaprenyl-diphospho-N-acetylmuramoyl-(N-acetylglucosamine)-L-ala-D-glu-meso-2,6-diaminopimeloyl-D-ala-D-ala + 0.144104 UTP + 0.423162 L-Valine + 0.000341 Zinc → 53.95 ADP + 53.95 H+ + 53.9457 Phosphate + 0.773903 Diphosphate  (cytosol)

4. NADH peroxidase (NADHPO), EC 1.11.1.1
   Hydrogen peroxide + H+ + NADH → 2 H2O + NAD+  (cytosol)
   Genes: NZ_HE978532_1_649 and NZ_HE978532_1_650

5. NADH oxidase (NOX), EC 1.6.3.1, 1.6.3.3
   H+ + NADH + O2 → Hydrogen peroxide + NAD+  (cytosol)
   Genes: NZ_HE978531_1_1112 and NZ_HE978531_1_1113

6. Aromatic amino acid aminotransferase phenylalanine (araphe2)
   (S)-3-Methyl-2-oxopentanoate + L-Phenylalanine ⇌ L-Isoleucine + Phenylpyruvate  (cytosol)

7. Aromatic amino acid aminotransferase tyrosine (aratyr1)
   4-Methyl-2-oxopentanoate + L-Tyrosine ⇌ 3-(4-Hydroxyphenyl)pyruvate + L-Leucine  (cytosol)

8. 2 5 diketo D gluconate exchange (EX_25dkglcn_e)
   2,5-diketo-D-gluconate ⇌  (extracellular space)

9. Meso-2,6-Diaminoheptanedioate exchange (EX_26dap__M_e)
   Meso-2,6-Diaminoheptanedioate ⇌  (extracellular space)

10. 2-Dehydro-3-deoxy-D-gluconate exchange (EX_2ddglcn_e)
   2-Dehydro-3-deoxy-D-gluconate ⇌  (extracellular space)

11. EX 2dhglcn LPAREN e RPAREN (EX_2dhglcn_e)
   2-Dehydro-D-gluconate ⇌  (extracellular space)

12. 2 Phosphoglycolate exchange (EX_2pglyc_e)
   2-Phosphoglycolate ⇌  (extracellular space)

13. Exchange of 4-ammoniobutanal (EX_4abutn_e)
   4-Aminobutanal ⇌  (extracellular space)

14. 4 hydroxyphenylacetate exchange (EX_4hphac_e)
   4-Hydroxyphenylacetate ⇌  (extracellular space)

15. 5-Dehydro-D-gluconate exchange (EX_5dglcn_e)
   5-Dehydro-D-gluconate ⇌  (extracellular space)

16. 5 Methylcytosine exchange (EX_5mcsn_e)
   5-Methylcytosine ⇌  (extracellular space)

17. EX_5mdru1p_e
   5-Methylthio-5-deoxy-D-ribulose 1-phosphate ⇌  (extracellular space)

18. 5-Methylthio-D-ribose exchange (EX_5mtr_e)
   5-Methylthio-D-ribose ⇌  (extracellular space)

19. L-alanine-D-glutamate-meso-2,6-diaminoheptanedioate-D-alanine exchange (EX_LalaDgluMdapDala_e)
   L-alanine-D-glutamate-meso-2,6-diaminoheptanedioate-D-alanine ⇌  (extracellular space)

20. L-Cysteate exchange (EX_Lcyst_e)
   L-Cysteate ⇌  (extracellular space)

21. EX_abg4_e
   4-aminobenzoate-glutamate ⇌  (extracellular space)

22. Acetaldehyde exchange (EX_acald_e)
   Acetaldehyde ⇌  (extracellular space)

23. N-Acetyl-D-glucosamine exchange (EX_acgam_e)
   N-Acetyl-D-glucosamine ⇌  (extracellular space)

24. N-Acetyl-D-mannosamine exchange (EX_acmana_e)
   N-Acetyl-D-mannosamine ⇌  (extracellular space)

25. N-Acetylmuramate exchange (EX_acmum_e)
   N-Acetylmuramate ⇌  (extracellular space)

26. N-Acetylneuraminate exchange (EX_acnam_e)
   N-Acetylneuraminate ⇌  (extracellular space)

27. EX actn R LPAREN e RPAREN (EX_actn__R_e)
   R Acetoin ⇌  (extracellular space)

28. Adenine exchange (EX_ade_e)
   Adenine ⇌  (extracellular space)

29. Ala L asp L exchange (EX_ala_L_asp__L_e)
   Ala L asp L ⇌  (extracellular space)

30. Ala L glu L exchange (EX_ala_L_glu__L_e)
   Ala L glu L ⇌  (extracellular space)

31. D-Alanine exchange (EX_ala__D_e)
   D-Alanine ⇌  (extracellular space)

32. L-Alanine exchange (EX_ala__L_e)
   L-Alanine ⇌  (extracellular space)

33. N-Acetyl-D-glucosamine(anhydrous)N-Acetylmuramic acid exchange (EX_anhgm_e)
   N-Acetyl-D-glucosamine(anhydrous)N-Acetylmuramic acid ⇌  (extracellular space)

34. L-Arabinose exchange (EX_arab__L_e)
   L-Arabinose ⇌  (extracellular space)

35. 4-Hydroxy-benzyl alcohol exchange (EX_arbt6p_e)
   Arbutin 6-phosphate ⇌  (extracellular space)

36. Arbutin exchange (EX_arbt_e)
   Arbutin ⇌  (extracellular space)

37. L-Arginine exchange (EX_arg__L_e)
   L-Arginine ⇌  (extracellular space)

38. L-Ascorbate exchange (EX_ascb__L_e)
   L-Ascorbate ⇌  (extracellular space)

39. L-Asparagine exchange (EX_asn__L_e)
   L-Asparagine ⇌  (extracellular space)

40. L-Aspartate exchange (EX_asp__L_e)
   L-Aspartate ⇌  (extracellular space)

41. Benzoate exchange (EX_bz_e)
   Benzoate ⇌  (extracellular space)

42. Calcium exchange (EX_ca2_e), EC 3.6.3.8
   Calcium ⇌  (extracellular space)

43. Cellobiose exchange (EX_cellb_e)
   Cellobiose ⇌  (extracellular space)

44. Cys-Gly exchange (EX_cgly_e)
   Cys Gly ⇌  (extracellular space)

45. EX ch4s LPAREN e RPAREN (EX_ch4s_e)
   Methanethiol ⇌  (extracellular space)

46. Choline exchange (EX_chol_e)
   Choline ⇌  (extracellular space)

47. EX chols LPAREN e RPAREN (EX_chols_e)
   Choline sulfate ⇌  (extracellular space)

48. Chorismate exchange (EX_chor_e)
   Chorismate ⇌  (extracellular space)

49. Chitobiose exchange (EX_chtbs_e)
   N,N'-diacetylchitobiose ⇌  (extracellular space)

50. Chloride exchange (EX_cl_e)
   Chloride ⇌  (extracellular space)

51. CMP exchange (EX_cmp_e)
   CMP ⇌  (extracellular space)

52. CO2 exchange (EX_co2_e)
   CO2 ⇌  (extracellular space)

53. Co2+ exchange (EX_cobalt2_e)
   Co2+ ⇌  (extracellular space)

54. L-Carnitine exchange (EX_crn_e)
   L-Carnitine ⇌  (extracellular space)

55. Cu2+ exchange (EX_cu2_e)
   Copper ⇌  (extracellular space)

56. L-Cysteine exchange (EX_cys__L_e)
   L-Cysteine ⇌  (extracellular space)

57. Deoxycytidine exchange (EX_dcyt_e)
   Deoxycytidine ⇌  (extracellular space)

58. Deoxy D Ribose exchange (EX_drib_e)
   Deoxyribose ⇌  (extracellular space)

59. Fe2+ exchange (EX_fe2_e)
   Fe2+ ⇌  (extracellular space)

60. Fe3+ exchange (EX_fe3_e)
   Iron (Fe3+) ⇌  (extracellular space)

61. Ferrypyoverdine  P putida KT2440 specific  exchange (EX_fe3pyovd_kt_e)
   Ferrypyoverdine P putida KT2440 specific ⇌  (extracellular space)

62. EX fol LPAREN e RPAREN (EX_fol_e)
   Folate ⇌  (extracellular space)

63. Formate exchange (EX_for_e)
   Formate ⇌  (extracellular space)

64. D-Fructose exchange (EX_fru_e)
   D-Fructose ⇌  (extracellular space)

65. L-Fucose exchange (EX_fuc__L_e)
   L-Fucose ⇌  (extracellular space)

66. Sn-Glycero-3-phosphoethanolamine exchange (EX_g3pe_e)
   Sn-Glycero-3-phosphoethanolamine ⇌  (extracellular space)

67. Glycerophosphoserine exchange (EX_g3ps_e)
   Glycerophosphoserine ⇌  (extracellular space)

68. Beta D-Galactose exchange (EX_gal_bD_e)
   Beta D-Galactose ⇌  (extracellular space)

69. D-Galactose exchange (EX_gal_e)
   D-Galactose ⇌  (extracellular space)

70. Galactomannan(n=6 repeat units mannose, beta-1,4 man) exchange (EX_galman6_e)
   Galactomannan(n=6 repeat units mannose, alpha-1,4 man) ⇌  (extracellular space)

71. Galactitol exchange (EX_galt_e)
   Galactitol ⇌  (extracellular space)

72. D-Glucosamine exchange (EX_gam_e)
   D-Glucosamine ⇌  (extracellular space)

73. Glycolaldehyde exchange (EX_gcald_e)
   Glycolaldehyde ⇌  (extracellular space)

74. D-Glucose exchange (EX_glc__D_e)
   D-Glucose ⇌  (extracellular space)

75. EX_glc__aD_e
   Alpha D-glucose ⇌  (extracellular space)

76. D-Gluconate exchange (EX_glcn_e)
   D-Gluconate ⇌  (extracellular space)

77. L-Glutamine exchange (EX_gln__L_e)
   L-Glutamine ⇌  (extracellular space)

78. L-Glutamate exchange (EX_glu__L_e)
   L-Glutamate ⇌  (extracellular space)

79. Gly asn L exchange (EX_gly_asn__L_e)
   Gly asn L ⇌  (extracellular space)

80. Gly asp L exchange (EX_gly_asp__L_e)
   Gly asp L ⇌  (extracellular space)

81. Glycine exchange (EX_gly_e)
   Glycine ⇌  (extracellular space)

82. Gly glu L exchange (EX_gly_glu__L_e)
   Gly glu L ⇌  (extracellular space)

83. Gly pro L exchange (EX_gly_pro__L_e)
   Gly pro L C7H12N2O3 ⇌  (extracellular space)

84. D-Glyceraldehyde exchange (EX_glyald_e)
   D-Glyceraldehyde ⇌  (extracellular space)

85. Glycine betaine exchange (EX_glyb_e)
   Glycine betaine ⇌  (extracellular space)

86. Glycerol 3-phosphate exchange (EX_glyc3p_e)
   Glycerol 3-phosphate ⇌  (extracellular space)

87. Glycerol exchange (EX_glyc_e)
   Glycerol ⇌  (extracellular space)

88. Reduced glutathione exchange (EX_gthrd_e)
   Reduced glutathione ⇌  (extracellular space)

89. Guanine exchange (EX_gua_e)
   Guanine ⇌  (extracellular space)

90. H2 exchange (EX_h2_e)
   Hydrogen ⇌  (extracellular space)

91. H2O exchange (EX_h2o_e)
   H2O ⇌  (extracellular space)

92. H+ exchange (EX_h_e)
   H+ ⇌  (extracellular space)

93. EX_ham_e
   Hydroxylamine ⇌  (extracellular space)

94. L-Histidine exchange (EX_his__L_e)
   L-Histidine ⇌  (extracellular space)

95. Hypoxanthine exchange (EX_hxan_e)
   Hypoxanthine ⇌  (extracellular space)

96. L-Isoleucine exchange (EX_ile__L_e)
   L-Isoleucine ⇌  (extracellular space)

97. K+ exchange (EX_k_e)
   Potassium ⇌  (extracellular space)

98. L-Leucine exchange (EX_leu__L_e)
   L-Leucine ⇌  (extracellular space)

99. L-Lysine exchange (EX_lys__L_e)
   L-Lysine ⇌  (extracellular space)

100. Maltose exchange (EX_malt_e)
   Maltose ⇌  (extracellular space)

101. Maltohexaose exchange (EX_malthx_e)
   Maltohexaose ⇌  (extracellular space)

102. D-Mannose exchange (EX_man_e)
   D-Mannose ⇌  (extracellular space)

103. Met L ala L exchange (EX_met_L_ala__L_e)
   Met L ala L C8H16N2O3S ⇌  (extracellular space)

104. D-Methionine exchange (EX_met__D_e)
   D-Methionine ⇌  (extracellular space)

105. L-Methionine exchange (EX_met__L_e)
   L-Methionine ⇌  (extracellular space)

106. L methionine R oxide exchange (EX_metox__R_e)
   L methionine R oxide ⇌  (extracellular space)

107. L Methionine S oxide exchange (EX_metox_e)
   L Methionine S oxide ⇌  (extracellular space)

108. L-methionine-R-sulfoxide exchange (EX_metsox_R__L_e)
   L-methionine-R-sulfoxide ⇌  (extracellular space)

109. L-Methionine S-oxide exchange (EX_metsox_S__L_e)
   L-Methionine Sulfoxide ⇌  (extracellular space)

110. Mg exchange (EX_mg2_e)
   Magnesium ⇌  (extracellular space)

111. Mn2+ exchange (EX_mn2_e)
   Manganese ⇌  (extracellular space)

112. D-Mannitol 1-phosphate exchange (EX_mnl1p_e)
   D-Mannitol 1-phosphate ⇌  (extracellular space)

113. D-Mannitol exchange (EX_mnl_e)
   D-Mannitol ⇌  (extracellular space)

114. Molybdate exchange (EX_mobd_e)
   Molybdate ⇌  (extracellular space)

115. Methanesulfonate exchange (EX_mso3_e)
   Methanesulfonate ⇌  (extracellular space)

116. Nitrous oxide exchange (EX_n2o_e)
   Nitrous oxide ⇌  (extracellular space)

117. Nicotinate exchange (EX_nac_e)
   Nicotinate ⇌  (extracellular space)

118. Ammonia exchange (EX_nh4_e)
   Ammonium ⇌  (extracellular space)

119. Nitrite exchange (EX_no2_e)
   Nitrite ⇌  (extracellular space)

120. Nitrate exchange (EX_no3_e)
   Nitrate ⇌  (extracellular space)

121. Nitric oxide exchange (EX_no_e)
   Nitric oxide ⇌  (extracellular space)

122. O2 exchange (EX_o2_e)
   O2 ⇌  (extracellular space)

123. Phenylacetaldehyde exchange (EX_pacald_e)
   Phenylacetaldehyde ⇌  (extracellular space)

124. Phenethylamine exchange (EX_peamn_e)
   Phenethylamine ⇌  (extracellular space)

125. L-Phenylalanine exchange (EX_phe__L_e)
   L-Phenylalanine ⇌  (extracellular space)

126. Protoheme exchange (EX_pheme_e)
   Protoheme ⇌  (extracellular space)

127. Phosphate exchange (EX_pi_e)
   Phosphate ⇌  (extracellular space)

128. (R)-Pantothenate exchange (EX_pnto__R_e)
   (R)-Pantothenate ⇌  (extracellular space)

129. Propanoyl phosphate exchange (EX_ppap_e)
   Propanoyl phosphate ⇌  (extracellular space)

130. L-Proline exchange (EX_pro__L_e)
   L-Proline ⇌  (extracellular space)

131. Pentanoate exchange (EX_pta_e)
   Pentanoate ⇌  (extracellular space)

132. Putrescine exchange (EX_ptrc_e)
   Putrescine ⇌  (extracellular space)

133. Pyoverdine  P putida specific  exchange (EX_pyovd_kt_e)
   Pyoverdine P putida specific ⇌  (extracellular space)

134. D-Ribose exchange (EX_rib__D_e)
   D-Ribose ⇌  (extracellular space)

135. Riboflavin exchange (EX_ribflv_e)
   Riboflavin C17H20N4O6 ⇌  (extracellular space)

136. L-Rhamnose exchange (EX_rmn_e)
   L-Rhamnose ⇌  (extracellular space)

137. D-Sorbitol exchange (EX_sbt__D_e)
   D-Sorbitol ⇌  (extracellular space)

138. D-Serine exchange (EX_ser__D_e)
   D-Serine ⇌  (extracellular space)

139. L-Serine exchange (EX_ser__L_e)
   L-Serine ⇌  (extracellular space)

140. Sulfate exchange (EX_so4_e)
   Sulfate ⇌  (extracellular space)

141. Spermidine exchange (EX_spmd_e)
   Spermidine ⇌  (extracellular space)

142. L Sorbose exchange (EX_srb__L_e)
   L Sorbose C6H12O6 ⇌  (extracellular space)

143. Sucrose exchange (EX_sucr_e)
   Sucrose ⇌  (extracellular space)

144. EX_tagur_e
   D-Tagaturonate ⇌  (extracellular space)

145. Taurine exchange (EX_taur_e)
   Taurine ⇌  (extracellular space)

146. Thiamin exchange (EX_thm_e)
   Thiamin ⇌  (extracellular space)

147. L-Threonine exchange (EX_thr__L_e)
   L-Threonine ⇌  (extracellular space)

148. Thymine exchange (EX_thym_e)
   Thymine ⇌  (extracellular space)

149. Alpha,alpha'-Trehalose 6-phosphate exchange (EX_tre6p_e)
   Alpha,alpha'-Trehalose 6-phosphate ⇌  (extracellular space)

150. Trehalose exchange (EX_tre_e)
   Trehalose ⇌  (extracellular space)

151. L-Tryptophan exchange (EX_trp__L_e)
   L-Tryptophan ⇌  (extracellular space)

152. Thiosulfate exchange (EX_tsul_e)
   Thiosulfate ⇌  (extracellular space)

153. L-Tyrosine exchange (EX_tyr__L_e)
   L-Tyrosine ⇌  (extracellular space)

154. Uracil exchange (EX_ura_e)
   Uracil ⇌  (extracellular space)

155. L-Valine exchange (EX_val__L_e)
   L-Valine ⇌  (extracellular space)

156. Xanthine exchange (EX_xan_e)
   Xanthine ⇌  (extracellular space)

157. D-Xylose exchange (EX_xyl__D_e)
   D-Xylose ⇌  (extracellular space)

158. Zinc exchange (EX_zn2_e)
   Zinc ⇌  (extracellular space)

Genes: NZ_HE978532_1_215, NZ_HE978532_1_649, NZ_HE978532_1_650, NZ_HE978531_1_1112, NZ_HE978531_1_1113